Aminoacyl-tRNA biosynthesis in Escherichia coli (strain 'clone D i14')
Subsystem of Path2Models BMID000000142665, a genome-scale metabolic model of Escherichia coli (strain 'clone D i14'). It holds 23 reactions and 26 genes.
The model assigns no subsystems; reactions are grouped by the KEGG pathway of their KEGG reaction, so a group may be only a fragment of its pathway. Arrows are two-way because the pipeline did not curate directions.

- H(+) + phosphate + L-selenocysteinyl-tRNA(Sec) ⇌ selenophosphate + L-seryl-tRNA(Sec) in the intracellular. selenophosphate:L-seryl-tRNASec selenium transferase (EC 2.9.1.1), encoded by i14_4077. KEGG R08219.
- H(+) + ATP + L-serine + tRNA(Sec) ⇌ diphosphate(3-) + AMP + L-seryl-tRNA(Sec) in the intracellular. L-serine:tRNASec ligase (AMP-forming) (EC 6.1.1.11), encoded by i14_0944. KEGG R08218.
- ATP + L-glutamate + tRNA(Glu) ⇌ diphosphate(3-) + AMP + L-glutamyl-tRNA(Glu) in the intracellular. L-glutamate:tRNA(Glu) ligase (AMP-forming) (EC 6.1.1.17, 6.1.1.24), encoded by i14_2732. KEGG R05578.
- H(+) + diphosphate(3-) + AMP + L-isoleucyl-tRNA(Ile) ⇌ L-isoleucine zwitterion + ATP + tRNA(Ile) in the intracellular. L-Isoleucine:tRNA(Ile) ligase (AMP-forming) (EC 6.1.1.5), encoded by i14_0024. KEGG R03656.
- H(+) + diphosphate(3-) + AMP + Asn-tRNA(Asn) ⇌ L-asparagine zwitterion + ATP + tRNA(Asn) in the intracellular. L-Asparagine:tRNA(Asn) ligase (AMP-forming) (EC 6.1.1.22), encoded by i14_0981. KEGG R03648.
- H(+) + diphosphate(3-) + AMP + L-histidyl-tRNA(His) ⇌ L-histidine zwitterion + ATP + tRNA(His) in the intracellular. L-Histidine:tRNA(His) ligase (AMP-forming) (EC 6.1.1.21), encoded by i14_2832. KEGG R03655.
- H(+) + diphosphate(3-) + AMP + L-phenylalanyl-tRNA(Phe) ⇌ ATP + tRNA(Phe) + L-phenylalanine in the intracellular. L-Phenylalanine:tRNA(Ala) ligase (AMP-forming) (EC 6.1.1.20), encoded by i14_1932 or i14_1933. KEGG R03660.
- 2 H(+) + diphosphate(3-) + AMP + Arg-tRNA(Arg) ⇌ ATP + L-argininium(1+) + tRNA(Arg) in the intracellular. L-Arginine:tRNA(Arg) ligase (AMP-forming) (EC 6.1.1.19), encoded by i14_2108. KEGG R03646.
- H(+) + diphosphate(3-) + AMP + Gln-tRNA(Gln) ⇌ ATP + L-glutamine zwitterion + tRNA(Gln) in the intracellular. L-Glutamine:tRNA(Gln) ligase (AMP-forming) (EC 6.1.1.18), encoded by i14_0736. KEGG R03652.
- H(+) + ATP + L-cysteine zwitterion + tRNA(Cys) ⇌ diphosphate(3-) + AMP + L-cysteinyl-tRNA(Cys) in the intracellular. L-Cysteine:tRNA(Cys) ligase (AMP-forming) (EC 6.1.1.16), encoded by i14_0617. KEGG R03650.
- H(+) + diphosphate(3-) + AMP + glycyl-tRNA(Gly) ⇌ glycine + ATP + tRNA(Gly) in the intracellular. glycine:tRNA(Gly) ligase (AMP-forming) (EC 6.1.1.14), encoded by i14_4045 or i14_4046. KEGG R03654.
- ATP + L-aspartate(1-) + tRNA(Asp) ⇌ diphosphate(3-) + AMP + L-aspartyl-tRNA(Asn) in the intracellular. L-Aspartate:tRNA(Asp) ligase (AMP-forming) (EC 6.1.1.12, 6.1.1.23), encoded by i14_2096. KEGG R05577.
- H(+) + diphosphate(3-) + AMP + L-seryl-tRNA(Ser) ⇌ ATP + L-serine + tRNA(Ser) in the intracellular. L-Serine:tRNA(Ser) ligase (AMP-forming) (EC 6.1.1.11), encoded by i14_0944. KEGG R03662.
- H(+) + diphosphate(3-) + AMP + Met-tRNA(Met) ⇌ ATP + L-methionine zwitterion + tRNA(Met) in the intracellular. L-Methionine:tRNAMet ligase (AMP-forming) (EC 6.1.1.10), encoded by i14_2441. KEGG R03659.
- H(+) + diphosphate(3-) + AMP + L-valyl-tRNA(Val) ⇌ L-valine zwitterion + ATP + tRNA(Val) in the intracellular. L-Valine:tRNAVal ligase (AMP-forming) (EC 6.1.1.9), encoded by i14_4862. KEGG R03665.
- H(+) + diphosphate(3-) + AMP + Ala-tRNA(Ala) ⇌ ATP + L-alanine zwitterion + tRNA(Ala) in the intracellular. L-Alanine:tRNA(Ala) ligase (AMP-forming) (EC 6.1.1.7), encoded by i14_2981. KEGG R03038.
- H(+) + ATP + L-lysinium(1+) + MNXM95609 ⇌ diphosphate(3-) + AMP + L-lysyl-tRNA(Lys) in the intracellular. L-Lysine:tRNALys ligase (AMP-forming) (EC 6.1.1.6), encoded by i14_3187 or i14_4723 or i14_4751. KEGG R03658.
- H(+) + diphosphate(3-) + AMP + Leu-tRNA(Leu) ⇌ L-leucine zwitterion + ATP + tRNA(Leu) in the intracellular. L-Leucine:tRNA(Leu) ligase (AMP-forming) (EC 6.1.1.4), encoded by i14_0702. KEGG R03657.
- H(+) + diphosphate(3-) + AMP + L-threonyl-tRNA(Thr) ⇌ L-threonine zwitterion + ATP + tRNA(Thr) in the intracellular. L-Threonine:tRNA(Thr) ligase (AMP-forming) (EC 6.1.1.3), encoded by i14_1937. KEGG R03663.
- H(+) + diphosphate(3-) + AMP + L-tryptophyl-tRNA(Trp) ⇌ ATP + tRNA(Trp) + L-tryptophan zwitterion in the intracellular. L-Tryptophan -tRNA(Trp) ligase (AMP-forming) (EC 6.1.1.2), encoded by i14_3826. KEGG R03664.
- H(+) + diphosphate(3-) + AMP + L-tyrosyl-tRNA(Tyr) ⇌ ATP + L-tyrosine zwitterion + tRNA(Tyr) in the intracellular. L-Tyrosine:tRNA(Tyr) ligase (AMP-forming) (EC 6.1.1.1), encoded by i14_1851. KEGG R02918.
- H(+) + diphosphate(3-) + AMP + L-prolyl-tRNA(Pro) ⇌ L-proline + ATP + tRNA(Pro) in the intracellular. L-proline:tRNA(Pro) ligase (AMP-forming) (EC 6.1.1.15), encoded by i14_0217. KEGG R03661.
- (6S)-5,6,7,8-tetrahydrofolate + N-formylmethionyl-tRNA(fMet) ⇌ 10-formyltetrahydrofolate(2-) + Met-tRNA(Met) in the intracellular. 10-Formyltetrahydrofolate:L-methionyl-tRNA N-formyltransferase (EC 2.1.2.9), encoded by i14_3730. KEGG R03940.